One subsystem of AGORA2 Escherichia coli MP021561 3, a genome-scale metabolic model of Escherichia coli MP021561 3, version 2.01: 15 reactions and 23 genes.

reaction | equation | compartment | EC | gene rule | PMID
galactose-6-phosphate isomerase | 6-Phospho-D-galactose <-> D-Tagatose 6-phosphate | cytosol | 5.3.1.26 | WP_000151734.1 or ECMP0215613_RS03320 | -
Galactitol-1-phosphate dehydrogenase | Galactitol 1-phosphate + Nicotinamide adenine dinucleotide <-> proton + Nicotinamide adenine dinucleotide - reduced + D-Tagatose 6-phosphate | cytosol | 1.1.1.251 | (ECMP0215613_RS13915 or WP_000844219.1) or (WP_000844219.1 or ECMP0215613_RS13915) | -
galactonate dehydratase | D-Galactonate -> 2-Dehydro-3-deoxy-D-galactonate + Water | cytosol | 4.2.1.6 | ECMP0215613_RS23100 or ECMP0215613_RS23100 | -
2-dehydro-3-deoxygalactonokinase | 2-Dehydro-3-deoxy-D-galactonate + ATP -> 2-Dehydro-3-deoxy-D-galactonate 6-phosphate + ADP + proton | cytosol | 2.7.1.58 | ECMP0215613_RS23110 | -
2-dehydro-3-deoxy-6-phosphogalactonate aldolase | 2-Dehydro-3-deoxy-D-galactonate 6-phosphate <-> Glyceraldehyde 3-phosphate + Pyruvate | cytosol | 4.1.2.21 | ECMP0215613_RS23105 or (WP_071524591.1 or ECMP0215613_RS19555) | -
Tagatose-bisphosphate aldolase | D-Tagatose 1,6-biphosphate <-> Dihydroxyacetone phosphate + Glyceraldehyde 3-phosphate | cytosol | 4.1.2.40 | ECMP0215613_RS19960 | -
galactitol-1-phosphate:NAD+ oxidoreductase | Galactitol 1-phosphate + Nicotinamide adenine dinucleotide <-> L-Tagatose 6-phosphate + Nicotinamide adenine dinucleotide - reduced | cytosol | - | WP_000844219.1 or ECMP0215613_RS13915 | -
3-Ketolactose galactohydrolase | 3-Ketolactose + Water <-> 3-Keto-beta-D-galactose + beta D-glucose | cytosol | - | ECMP0215613_RS04770 | -
b-galactosidase | Water + Lactose -> D-Galactose + D-glucose | cytosol | 3.2.1.23 | ECMP0215613_RS04770 or ECMP0215613_RS04770 | -
Galactokinase | ATP + D-Galactose -> ADP + D-galactopyranose 1-phosphate + proton | cytosol | 2.7.1.6 | ECMP0215613_RS06825 or WP_000053415.1 | -
Galactose-1-Phosphate Uridylyltransferase | D-galactopyranose 1-phosphate + proton + UTP <-> Diphosphate + UDP-D-galactose(2-) | cytosol | 2.7.7.10, 2.7.7.64 | ECMP0215613_RS06830 or WP_000191530.1 | -
UDPglucose 4-Epimerase | UDPglucose <-> UDP-D-galactose(2-) | cytosol | 5.1.3.2 | ECMP0215613_RS13665 or ECMP0215613_RS06835 or WP_001265438.1 | -
UDPglucose-Hexose-1-Phosphate Uridylyltransferase | D-galactopyranose 1-phosphate + UDPglucose <-> D-Glucose 1-phosphate + UDP-D-galactose(2-) | cytosol | 2.7.7.12 | - | -
UTP-Glucose-1-Phosphate Uridylyltransferase | D-Glucose 1-phosphate + proton + UTP <-> Diphosphate + UDPglucose | cytosol | 2.7.7.9 | WP_000183077.1 or WP_000718995.1 or ECMP0215613_RS13660 or ECMP0215613_RS09910 | -
1,4-Lactone hydroxyacylhydrolase | 1,4-Lactone + Water <-> 4-Hydroxyacid + proton | cytosol | - | WP_000635545.1 | -

Subsystem: Galactose metabolism